Biopterin metabolism in Homo sapiens
Subsystem of blankName (saracardoso/Metabolic_Models), a genome-scale metabolic model of Homo sapiens. It holds 27 reactions and 12 genes.

- GTP + H2O → 6-[(1S,2R)-1,2-dihydroxy-3-triphosphooxypropyl]-7,8-dihydropterin + formate + H+ in the cytosol. MAR04160 (EC 3.5.4.16), encoded by GCH1. PMID 10727395. KEGG R00424; MetaNetX MNXR100453.
- 6-[(1S,2R)-1,2-dihydroxy-3-triphosphooxypropyl]-7,8-dihydropterin → 6-pyruvoyltetrahydropterin + triphosphate in the cytosol. MAR04163 (EC 4.2.3.12), encoded by PTS. PMID 7493990. KEGG R04286; MetaNetX MNXR103331.
- 6-pyruvoyltetrahydropterin + 2 H+ + 2 NADPH ⇌ 2 NADP+ + tetrahydrobiopterin in the cytosol. MAR04165 (EC 1.1.1.153), encoded by SPR. KEGG R08208.
- dihydrobiopterin + H+ + NADPH ⇌ NADP+ + tetrahydrobiopterin in the cytosol. MAR04523 (EC 1.5.1.34), encoded by QDPR. PMID 7317032. KEGG R01794; MetaNetX MNXR105334, MNXR107173.
- O2 + tetrahydrobiopterin + tryptophan → 5-hydroxy-L-tryptophan + dihydrobiopterin + H2O in the cytosol. L-Tryptophan, Tetrahydrobiopterin:Oxygen Oxidoreductase (5-Hydroxylating) (EC 1.14.16.4), encoded by TPH1 or TPH2.
- 5-methyl-THF + dihydrobiopterin → 5,10-methylene-THF + H+ + tetrahydrobiopterin in the cytosol. MAR08740, no gene assigned. MetaNetX MNXR97459. Closed in the default model.
- 6-pyruvoyltetrahydropterin + H+ + NADPH → 6-lactoyl-5,6,7,8-tetrahydropterin + NADP+ in the cytosol. MAR04166 (EC 1.1.1.153, 1.1.1.220), encoded by SPR. PMID 1883349, 2511841. KEGG R04285; MetaNetX MNXR105367. Closed in the default model.
- 6-lactoyl-5,6,7,8-tetrahydropterin + H+ + NADPH → NADP+ + tetrahydrobiopterin in the cytosol. MAR04167 (EC 1.1.1.153), encoded by SPR. PMID 1883349. KEGG R01813; MetaNetX MNXR105336. Closed in the default model.
- 6-[(1S,2R)-1,2-dihydroxy-3-triphosphooxypropyl]-7,8-dihydropterin + 3 H2O → dihydroneopterin + 2 H+ + 3 Pi in the cytosol. MAR04816 (EC 3.1.3.1), encoded by ALPL or ALPP or ALPG or ALPI. PMID 1730777. KEGG R04620; MetaNetX MNXR95665. Closed in the default model.
- 2,5-diaminopyrimidine nucleoside triphosphate + formate + H+ → formamidopyrimidine nucleoside triphosphate + H2O in the cytosol. MAR04833 (EC 3.5.4.16), encoded by GCH1. PMID 10727395. KEGG R05046; MetaNetX MNXR105382. Closed in the default model.
- GTP + H2O → 6-[(1S,2R)-1,2-dihydroxy-3-triphosphooxypropyl]-7,8-dihydropterin + formate + H+ in the nucleus. MAR04162 (EC 3.5.4.16), encoded by GCH1. PMID 10727395. KEGG R00424; MetaNetX MNXR100453.
- 6-[(1S,2R)-1,2-dihydroxy-3-triphosphooxypropyl]-7,8-dihydropterin → 6-pyruvoyltetrahydropterin + triphosphate in the nucleus. MAR08738 (EC 4.2.3.12), encoded by PTS. KEGG R04286; MetaNetX MNXR103331.
- 6-pyruvoyltetrahydropterin + 2 H+ + 2 NADPH → 2 NADP+ + tetrahydrobiopterin in the nucleus. MAR08739 (EC 1.1.1.153), encoded by SPR. KEGG R08208; MetaNetX MNXR104500.
- 2,5-diaminopyrimidine nucleoside triphosphate + formate + H+ → formamidopyrimidine nucleoside triphosphate + H2O in the nucleus. MAR04834 (EC 3.5.4.16), encoded by GCH1. PMID 10727395. KEGG R05046; MetaNetX MNXR105382. Closed in the default model.
- GTP + H2O → formamidopyrimidine nucleoside triphosphate in the cytosol. MAR04169 (EC 3.5.4.16), encoded by GCH1. PMID 10727395. KEGG R00428; MetaNetX MNXR105308. Closed in the default model.
- GTP + H2O → formamidopyrimidine nucleoside triphosphate in the nucleus. MAR04170 (EC 3.5.4.16), encoded by GCH1. PMID 10727395. KEGG R00428; MetaNetX MNXR105308. Closed in the default model.
- 4alpha-hydroxytetrahydrobiopterin → H2O + O2-4a-cyclic-tetrahydrobiopterin in the cytosol. MAR04539 (EC 4.2.1.96), encoded by PCBD2 or PCBD1. PMID 10727395, 8921004, 10727395, 10727395, 10727395. MetaNetX MNXR103536. Closed in the default model.
- O2-4a-cyclic-tetrahydrobiopterin → quinonoid dihydrobiopterin in the cytosol. MAR04541 (EC 4.2.1.96), encoded by PCBD2 or PCBD1. MetaNetX MNXR103715. Closed in the default model.
- 4alpha-hydroxytetrahydrobiopterin ⇌ H2O + quinonoid dihydrobiopterin in the cytosol. MAR04543 (EC 4.2.1.96), encoded by PCBD2 or PCBD1. PMID 1988938, 1355046, 10727395. KEGG R04734; MetaNetX MNXR103474.
- 4alpha-hydroxytetrahydrobiopterin → H2O + O2-4a-cyclic-tetrahydrobiopterin in the nucleus. MAR04540 (EC 4.2.1.96), encoded by PCBD2 or PCBD1. PMID 10727395, 8921004, 10727395, 10727395, 10727395. MetaNetX MNXR103536. Closed in the default model.
- O2-4a-cyclic-tetrahydrobiopterin → quinonoid dihydrobiopterin in the nucleus. MAR04542 (EC 4.2.1.96), encoded by PCBD2 or PCBD1. PMID 8921004. MetaNetX MNXR103715. Closed in the default model.
- 4alpha-hydroxytetrahydrobiopterin → H2O + quinonoid dihydrobiopterin in the nucleus. MAR04544 (EC 4.2.1.96), encoded by PCBD2 or PCBD1. PMID 1988938, 1355046, 10727395. KEGG R04734; MetaNetX MNXR103474. Closed in the default model.
- 2,5-diamino-6-(5-triphosphoryl-3,4-trihydroxy-2-oxopentyl)-amino-4-oxopyrimidine → 6-[(1S,2R)-1,2-dihydroxy-3-triphosphooxypropyl]-7,8-dihydropterin + H2O in the cytosol. MAR04817 (EC 3.5.4.16), encoded by GCH1. PMID 10727395. KEGG R04639; MetaNetX MNXR105370. Closed in the default model.
- 2,5-diamino-6-(5-triphosphoryl-3,4-trihydroxy-2-oxopentyl)-amino-4-oxopyrimidine → 6-[(1S,2R)-1,2-dihydroxy-3-triphosphooxypropyl]-7,8-dihydropterin + H2O in the nucleus. MAR04818 (EC 3.5.4.16), encoded by GCH1. PMID 10727395. KEGG R04639; MetaNetX MNXR105370. Closed in the default model.
- 2,5-diamino-6-(5-triphosphoryl-3,4-trihydroxy-2-oxopentyl)-amino-4-oxopyrimidine → 2,5-diaminopyrimidine nucleoside triphosphate in the cytosol. MAR04835 (EC 3.5.4.16), encoded by GCH1. PMID 10727395. KEGG R05048; MetaNetX MNXR105383. Closed in the default model.
- 2,5-diamino-6-(5-triphosphoryl-3,4-trihydroxy-2-oxopentyl)-amino-4-oxopyrimidine → 2,5-diaminopyrimidine nucleoside triphosphate in the nucleus. MAR04836 (EC 3.5.4.16), encoded by GCH1. PMID 10727395. KEGG R05048; MetaNetX MNXR105383. Closed in the default model.
- 4alpha-hydroxytetrahydrobiopterin → dihydrobiopterin + H2O in the cytosol. MAR08538 (EC 4.2.1.96), encoded by PCBD2 or PCBD1. KEGG R04734; MetaNetX MNXR104802. Closed in the default model.